One subsystem of E3R11_ (sirno/niche_expansion_data), a genome-scale metabolic model of an organism or community that the file does not name: 41 reactions and 18 genes.
The model file names no subsystems; reactions are grouped by the subsystem or pathway that their identifiers have in BiGG, VMH, KEGG or MetaCyc, so a group may be only a fragment of its pathway.

- 1,4-alpha-D-glucan [extracellular space] => 1,4-alpha-D-glucan [periplasm]. 1,4-alpha-D-glucan transport via diffusion (extracellular to periplasm) irreversible (EC 2.4.1.161), encoded by SEED_fig_6666666_304737_peg_2564.
- 3,4-Dihydroxybenzoate [extracellular space] <=> 3,4-Dihydroxybenzoate [periplasm]. 3,4DHBZt2, encoded by SEED_fig_6666666_304737_peg_2984.
- 3-Methylbutanoic acid [extracellular space] <=> 3-Methylbutanoic acid [periplasm]. 3-methylbutanoic acid transport via diffusion (extracellular to periplasm), encoded by SEED_fig_6666666_304737_peg_3132 or SEED_fig_6666666_304737_peg_4184.
- 4-Hydroxybenzaldehyde [extracellular space] <=> 4-Hydroxybenzaldehyde [periplasm]. 4-hydroxybenzaldehyde transport via diffusion (extracellular to periplasm), encoded by SEED_fig_6666666_304737_peg_3132 or SEED_fig_6666666_304737_peg_4184.
- Adenosine [extracellular space] <=> Adenosine [periplasm]. Adenosine transport via diffusion (extracellular to periplasm), encoded by SEED_fig_6666666_304737_peg_2091.
- Arsenate [extracellular space] <=> Arsenate [periplasm]. Arsenate transporter (extracellular to periplasm), encoded by SEED_fig_6666666_304737_peg_3132 or SEED_fig_6666666_304737_peg_4184.
- Benzaldehyde [periplasm] <=> Benzaldehyde [extracellular space]. Benzaldehyde transport via diffusion (Extra-organism to periplasm), encoded by SEED_fig_6666666_304737_peg_3132 or SEED_fig_6666666_304737_peg_4184.
- Chloramphenicol [periplasm] + H+ [periplasm] => H+ [cytosol] + Chloramphenicol [extracellular space]. Chloramphenicol transport via TolC system, encoded by (SEED_fig_6666666_304737_peg_1003 and SEED_fig_6666666_304737_peg_1499) or (SEED_fig_6666666_304737_peg_1003 and SEED_fig_6666666_304737_peg_2661) or (SEED_fig_6666666_304737_peg_1499 and SEED_fig_6666666_304737_peg_2661) or (SEED_fig_6666666_304737_peg_1003 and SEED_fig_6666666_304737_peg_1499 and SEED_fig_6666666_304737_peg_2661) or (SEED_fig_6666666_304737_peg_1499 and SEED_fig_6666666_304737_peg_2661 and SEED_fig_6666666_304737_peg_4270).
- Deoxyadenosine [extracellular space] <=> Deoxyadenosine [periplasm]. Deoxyadenosine transport via diffusion (extracellular to periplasm), encoded by SEED_fig_6666666_304737_peg_2091.
- Deoxycytidine [extracellular space] <=> Deoxycytidine [periplasm]. Deoxycytidine transport via diffusion (extracellular to periplasm), encoded by SEED_fig_6666666_304737_peg_2091.
- Dodecanoate (n-C12:0) [extracellular space] => Dodecanoate (n-C12:0) [periplasm]. Fatty acid (dodecanoate) transport via facilitated irreversible diffusion (extracellular to periplasm), encoded by SEED_fig_6666666_304737_peg_83.
- Doxorubicin [periplasm] + H+ [periplasm] => H+ [cytosol] + Doxorubicin [extracellular space]. Doxorubicin transport via TolC system, encoded by (SEED_fig_6666666_304737_peg_1003 and SEED_fig_6666666_304737_peg_1499) or (SEED_fig_6666666_304737_peg_1003 and SEED_fig_6666666_304737_peg_2661) or (SEED_fig_6666666_304737_peg_1499 and SEED_fig_6666666_304737_peg_2661) or (SEED_fig_6666666_304737_peg_1003 and SEED_fig_6666666_304737_peg_1499 and SEED_fig_6666666_304737_peg_2661) or (SEED_fig_6666666_304737_peg_1499 and SEED_fig_6666666_304737_peg_2661 and SEED_fig_6666666_304737_peg_4270).
- Deoxyuridine [extracellular space] <=> Deoxyuridine [periplasm]. Deoxyuridine transport via diffusion (extracellular to periplasm), encoded by SEED_fig_6666666_304737_peg_2091.
- Fe(III)dicitrate [extracellular space] + H+ [periplasm] => H+ [cytosol] + Fe(III)dicitrate [periplasm]. Ferric-dicitrate transport via ton system (extracellular), encoded by (SEED_fig_6666666_304737_peg_1829 and SEED_fig_6666666_304737_peg_1830 and SEED_fig_6666666_304737_peg_4499) or (SEED_fig_6666666_304737_peg_1829 and SEED_fig_6666666_304737_peg_2183 and SEED_fig_6666666_304737_peg_806) or (SEED_fig_6666666_304737_peg_1830 and SEED_fig_6666666_304737_peg_2258 and SEED_fig_6666666_304737_peg_4499) or (SEED_fig_6666666_304737_peg_1829 and SEED_fig_6666666_304737_peg_1830 and SEED_fig_6666666_304737_peg_2258 and SEED_fig_6666666_304737_peg_4499).
- Fe-enterobactin [extracellular space] + H+ [periplasm] => H+ [cytosol] + Fe-enterobactin [periplasm]. Fe-enterobactin transport via ton system (extracellular), encoded by (SEED_fig_6666666_304737_peg_1829 and SEED_fig_6666666_304737_peg_2183) or (SEED_fig_6666666_304737_peg_1830 and SEED_fig_6666666_304737_peg_4499) or (SEED_fig_6666666_304737_peg_2183 and SEED_fig_6666666_304737_peg_4499) or (SEED_fig_6666666_304737_peg_1829 and SEED_fig_6666666_304737_peg_1830 and SEED_fig_6666666_304737_peg_4499) or (SEED_fig_6666666_304737_peg_1829 and SEED_fig_6666666_304737_peg_2183 and SEED_fig_6666666_304737_peg_4499).
- Fusidic acid [periplasm] + H+ [periplasm] => H+ [cytosol] + Fusidic acid [extracellular space]. Fusidic acid transport via TolC system, encoded by (SEED_fig_6666666_304737_peg_1003 and SEED_fig_6666666_304737_peg_1499) or (SEED_fig_6666666_304737_peg_1003 and SEED_fig_6666666_304737_peg_2661) or (SEED_fig_6666666_304737_peg_1499 and SEED_fig_6666666_304737_peg_2661) or (SEED_fig_6666666_304737_peg_1003 and SEED_fig_6666666_304737_peg_1499 and SEED_fig_6666666_304737_peg_2661) or (SEED_fig_6666666_304737_peg_1499 and SEED_fig_6666666_304737_peg_2661 and SEED_fig_6666666_304737_peg_4270).
- Guanine [extracellular space] <=> Guanine [periplasm]. Guanine transport via diffusion (extracellular to periplasm), encoded by SEED_fig_6666666_304737_peg_2091 or SEED_fig_6666666_304737_peg_3132 or SEED_fig_6666666_304737_peg_4184.
- Hexadecanoate (n-C16:0) [extracellular space] => Hexadecanoate (n-C16:0) [periplasm]. Hexadecanoate transport via facilitated irreversible diffusion (extracellular to periplasm), encoded by SEED_fig_6666666_304737_peg_83.
- Hexadecenoate (n-C16:1) [extracellular space] => Hexadecenoate (n-C16:1) [periplasm]. Hexadecenoate transport via facilitated irreversible diffusion (extracellular to periplasm), encoded by SEED_fig_6666666_304737_peg_83.
- 4-Hydroxyphenylacetate [extracellular space] <=> 4-Hydroxyphenylacetate [periplasm]. 4-hydroxyphenylacetate transport via diffusion (extracellular to periplasm), encoded by SEED_fig_6666666_304737_peg_2994 or SEED_fig_6666666_304737_peg_4381.
- Inosine [extracellular space] <=> Inosine [periplasm]. Inosine transport via diffusion (extracellular to periplasm), encoded by SEED_fig_6666666_304737_peg_2091.
- Maltohexaose [extracellular space] => Maltohexaose [periplasm]. Maltohexaose transport via diffusion (extracellular to periplasm) irreversible, encoded by SEED_fig_6666666_304737_peg_2564.
- Maltopentaose [extracellular space] => Maltopentaose [periplasm]. MaltopentaoseMaltotriose transport via diffusion (extracellular to periplasm) irreversible, encoded by SEED_fig_6666666_304737_peg_2564.
- Maltose [extracellular space] => Maltose [periplasm]. MaltoseMaltotriose transport via diffusion (extracellular to periplasm) irreversible, encoded by SEED_fig_6666666_304737_peg_2564.
- Maltotriose [extracellular space] => Maltotriose [periplasm]. Maltotriose transport via diffusion (extracellular to periplasm) irreversible, encoded by SEED_fig_6666666_304737_peg_2564.
- Maltotetraose [extracellular space] => Maltotetraose [periplasm]. MaltotetraoseMaltotriose transport via diffusion (extracellular to periplasm) irreversible, encoded by SEED_fig_6666666_304737_peg_2564.
- H+ [periplasm] + Minocycline [periplasm] => H+ [cytosol] + Minocycline [extracellular space]. Minocycline transport via TolC system, encoded by (SEED_fig_6666666_304737_peg_1003 and SEED_fig_6666666_304737_peg_1499) or (SEED_fig_6666666_304737_peg_1003 and SEED_fig_6666666_304737_peg_2661) or (SEED_fig_6666666_304737_peg_1499 and SEED_fig_6666666_304737_peg_2661) or (SEED_fig_6666666_304737_peg_1003 and SEED_fig_6666666_304737_peg_1499 and SEED_fig_6666666_304737_peg_2661) or (SEED_fig_6666666_304737_peg_1499 and SEED_fig_6666666_304737_peg_2661 and SEED_fig_6666666_304737_peg_4270).
- Octadecanoate (n-C18:0) [extracellular space] => Octadecanoate (n-C18:0) [periplasm]. Octadecanoate transport via facilitated irreversible diffusion (extracellular to periplasm), encoded by SEED_fig_6666666_304737_peg_83.
- Octadecenoate (n-C18:1) [extracellular space] => Octadecenoate (n-C18:1) [periplasm]. Octadecenoate (n-C18:1) transport via facilitated irreversible diffusion (extracellular to periplasm), encoded by SEED_fig_6666666_304737_peg_83.
- Oxalate [extracellular space] <=> Oxalate [periplasm]. Oxalate:Formate antiporter (extracellular to periplasm), encoded by SEED_fig_6666666_304737_peg_3132 or SEED_fig_6666666_304737_peg_4184.
- Protoheme [periplasm] => Protoheme [extracellular space]. Protoheme transport irreversible out via diffusion (periplasm to extracellular), no gene assigned.
- H+ [periplasm] + Salmochelin-S4-Fe-III [extracellular space] => H+ [cytosol] + Salmochelin-S4-Fe-III [periplasm]. Salmochelin S4 Fe III transport via ton system extracellular, encoded by (SEED_fig_6666666_304737_peg_1830 and SEED_fig_6666666_304737_peg_4499) or (SEED_fig_6666666_304737_peg_1829 and SEED_fig_6666666_304737_peg_1830 and SEED_fig_6666666_304737_peg_4499) or (SEED_fig_6666666_304737_peg_1829 and SEED_fig_6666666_304737_peg_2183 and SEED_fig_6666666_304737_peg_4499).
- Toluene [extracellular space] <=> Toluene [periplasm]. Toluene  outer membrane porin transport, encoded by SEED_fig_6666666_304737_peg_3132 or SEED_fig_6666666_304737_peg_4184.
- Tetradecanoate (n-C14:0) [extracellular space] => Tetradecanoate (n-C14:0) [periplasm]. Tetradecanoate transport via facilitated irreversible diffusion (extracellular to periplasm), encoded by SEED_fig_6666666_304737_peg_83.
- Tetradecenoate (n-C14:1) [extracellular space] => Tetradecenoate (n-C14:1) [periplasm]. Tetradecenoate transport via facilitated irreversible diffusion (extracellular to periplasm), encoded by SEED_fig_6666666_304737_peg_83.
- H+ [periplasm] + Tetracycline [periplasm] => H+ [cytosol] + Tetracycline [extracellular space]. Tetracycline transport via TolC system, encoded by (SEED_fig_6666666_304737_peg_1003 and SEED_fig_6666666_304737_peg_1499) or (SEED_fig_6666666_304737_peg_1003 and SEED_fig_6666666_304737_peg_2661) or (SEED_fig_6666666_304737_peg_1499 and SEED_fig_6666666_304737_peg_2661) or (SEED_fig_6666666_304737_peg_1003 and SEED_fig_6666666_304737_peg_1499 and SEED_fig_6666666_304737_peg_2661) or (SEED_fig_6666666_304737_peg_1499 and SEED_fig_6666666_304737_peg_2661 and SEED_fig_6666666_304737_peg_4270).
- Uridine [extracellular space] <=> Uridine [periplasm]. Uridine transport via diffusion (extracellular to periplasm), encoded by SEED_fig_6666666_304737_peg_2091.
- Novobiocin [extracellular space] <=> Novobiocin [periplasm]. Novobiocin transport via diffusion (extracellular to periplasm), spontaneous (no gene).
- H+ [periplasm] + Novobiocin [periplasm] => H+ [cytosol] + Novobiocin [extracellular space]. Novobiocin transport via TolC system, encoded by (SEED_fig_6666666_304737_peg_1003 and SEED_fig_6666666_304737_peg_1499) or (SEED_fig_6666666_304737_peg_1003 and SEED_fig_6666666_304737_peg_2661) or (SEED_fig_6666666_304737_peg_1499 and SEED_fig_6666666_304737_peg_2661) or (SEED_fig_6666666_304737_peg_1003 and SEED_fig_6666666_304737_peg_1499 and SEED_fig_6666666_304737_peg_2661) or (SEED_fig_6666666_304737_peg_1499 and SEED_fig_6666666_304737_peg_2661 and SEED_fig_6666666_304737_peg_4270).
- Rifampin [extracellular space] <=> Rifampin [periplasm]. Rifampin transport via diffusion (extracellular to periplasm), spontaneous (no gene).
- H+ [periplasm] + Rifampin [periplasm] => H+ [cytosol] + Rifampin [extracellular space]. Rifampin transport via TolC system, encoded by (SEED_fig_6666666_304737_peg_1003 and SEED_fig_6666666_304737_peg_1499) or (SEED_fig_6666666_304737_peg_1003 and SEED_fig_6666666_304737_peg_2661) or (SEED_fig_6666666_304737_peg_1499 and SEED_fig_6666666_304737_peg_2661) or (SEED_fig_6666666_304737_peg_1003 and SEED_fig_6666666_304737_peg_1499 and SEED_fig_6666666_304737_peg_2661) or (SEED_fig_6666666_304737_peg_1499 and SEED_fig_6666666_304737_peg_2661 and SEED_fig_6666666_304737_peg_4270).

Subsystem: Transport, Outer Membrane